EMBL GEMs Pediococcus pentosaceus ATCC 25745: Glycolysis / Gluconeogenesis
Organism: Pediococcus pentosaceus ATCC 25745
20 reactions and 24 genes.
The model file names no subsystems; reactions are grouped by the subsystem or pathway that their identifiers have in BiGG, VMH, KEGG or MetaCyc, so a group may be only a fragment of its pathway.

reaction | equation | compartment | EC | gene rule | PMID
Alcohol dehydrogenase (ethanol, NADP) | Ethanol + NADP+ <-> Acetaldehyde + H+ + NADPH | cytosol | 1.1.1.1, 1.1.1.184, 1.1.1.2 | PEPE_RS00380 [WP_011672818_1] | -
Enolase | D-Glycerate 2-phosphate <-> H2O + Phosphoenolpyruvate | cytosol | 4.2.1.11 | eno [WP_002834064_1] | -
Pyruvate kinase | ADP + H+ + Phosphoenolpyruvate -> ATP + Pyruvate | cytosol | 2.7.1.40 | pyk [WP_002833398_1] | -
L-lactate dehydrogenase | L-Lactate + NAD+ <-> H+ + NADH + Pyruvate | cytosol | 1.1.1.27 | PEPE_RS07545 [WP_002833021_1] or PEPE_RS01075 [WP_011672932_1] | -
Pyruvate dehydrogenase | CoA + NAD+ + Pyruvate -> Acetyl-CoA + CO2 + NADH | cytosol | 2.3.1.12 | (PEPE_RS08615 [WP_002834184_1] and lpdA [WP_011673867_1] and PEPE_RS08610 [WP_011673868_1]) or (PEPE_RS08615 [WP_002834184_1] and lpdA [WP_011673867_1] and PEPE_RS08610 [WP_011673868_1] and PEPE_RS08620 [WP_011673869_1]) | -
Glycine-cleavage complex | NAD+ + Dihydrolipolprotein -> H+ + NADH + Lipoylprotein | cytosol | 1.8.1.4 | lpdA [WP_011673867_1] | -
Phosphoglycerate mutase | D-Glycerate 2-phosphate <-> 3-Phospho-D-glycerate | cytosol | 5.4.2.12 | PEPE_RS08305 [WP_002834107_1] or PEPE_RS05660 [WP_011673535_1] or PEPE_RS08185 [WP_011673810_1] | -
Phosphoglycerate kinase | 3-Phospho-D-glycerate + ATP <-> 3-Phospho-D-glyceroyl phosphate + ADP | cytosol | 2.7.2.3 | PEPE_RS02270 [WP_002834068_1] | -
Glyceraldehyde-3-phosphate dehydrogenase | Glyceraldehyde 3-phosphate + NAD+ + Phosphate <-> 3-Phospho-D-glyceroyl phosphate + H+ + NADH | cytosol | 1.2.1.59 | gap [WP_002834069_1] | -
Fructose 6-phosphate aldolase | D-Fructose 6-phosphate <-> Dihydroxyacetone + Glyceraldehyde 3-phosphate | cytosol | 4.1.2 | - | -
Fructose-bisphosphate aldolase | D-Fructose 1,6-bisphosphate <-> Dihydroxyacetone phosphate + Glyceraldehyde 3-phosphate | cytosol | 4.1.2.13 | fba [WP_011673627_1] | -
Triose-phosphate isomerase | Dihydroxyacetone phosphate <-> Glyceraldehyde 3-phosphate | cytosol | 5.3.1.1 | tpiA [WP_002834066_1] | -
Fructose-bisphosphatase | D-Fructose 1,6-bisphosphate + H2O -> D-Fructose 6-phosphate + Phosphate | cytosol | 3.1.3.11 | PEPE_RS00705 [WP_002834296_1] | -
Phosphofructokinase | ATP + D-Fructose 6-phosphate -> ADP + D-Fructose 1,6-bisphosphate + H+ | cytosol | 2.7.1.11 | pfkA [WP_002833399_1] | -
Glucose-6-phosphate isomerase | D-Glucose 6-phosphate <-> D-Fructose 6-phosphate | cytosol | 5.3.1.9 | PEPE_RS06545 [WP_002833654_1] | -
Glucose-6-phosphate phosphatase | D-Glucose 6-phosphate + H2O -> D-Glucose + Phosphate | cytosol | 3.1.3.9 | PEPE_RS01535 [WP_011672998_1] or PEPE_RS08130 [WP_011673801_1] | -
Hexokinase (D-glucose:ATP) | ATP + D-Glucose -> ADP + D-Glucose 6-phosphate + H+ | cytosol | 2.7.1.2 | PEPE_RS03585 [WP_002833523_1] or PEPE_RS00915 [WP_011672908_1] | -
Glycogen phosphorylase | Glycogen + Phosphate -> D-Glucose 1-phosphate | cytosol | - | - | -
Glucose-1-phosphate adenylyltransferase | ATP + D-Glucose 1-phosphate + H+ -> ADPglucose + Diphosphate | cytosol | 2.7.7.27 | galU [WP_002834086_1] | -
Glycogen synthase (ADPGlc) | ADPglucose -> ADP + Glycogen + H+ | cytosol | 2.4.1.21 | - | -